One subsystem of Serinicoccus-marinus (paromita98/RECONSTRUCTION-OF-GENOME-SCALE-METABOLIC-MODEL), a genome-scale metabolic model of Serinicoccus marinus: 4 reactions and 1 gene.

1. ATP:nicotinamide-nucleotide adenylyltransferase, EC 2.7.7.18
   ATP + Nicotinamide ribonucleotide <-> PPi + NAD  (cytosol)
   Genes: NZ_CP043808_1_2024409_2023855

2. ATP:nicotinamide-nucleotide adenylyltransferase, EC 2.7.7.18
   ATP + Nicotinate ribonucleotide <-> PPi + Deamido-NAD  (cytosol)
   Genes: NZ_CP043808_1_2024409_2023855

3. deamido-NAD+:ammonia ligase (AMP-forming), EC 6.3.5.1
   NH3 + ATP + Deamido-NAD -> PPi + 2 H+ + NAD + AMP  (cytosol)

4. Deamido-NAD+:L-glutamine amido-ligase (AMP-forming), EC 6.3.5.1
   H2O + ATP + L-Glutamine + Deamido-NAD -> PPi + 2 H+ + NAD + L-Glutamate + AMP  (cytosol)

Subsystem: NAD de novo biosynthesis IV (anaerobic)